One subsystem of 1307.4627 (emmamglass/PATHGENN), a genome-scale metabolic model of Streptococcus suis: 7 reactions and 7 genes.
The model file names no subsystems; reactions are grouped by the subsystem or pathway that their identifiers have in BiGG, VMH, KEGG or MetaCyc, so a group may be only a fragment of its pathway.
Identifiers like sff:FOB90_08355 are KEGG genes, often of other species, which seem to stand in for this genome's matching genes.

1. Acetyl-CoA:aralkylamine N-acetyltransferase, EC 2.3.1.87
   Serotonin + Acetyl-CoA -> N-Acetylserotonin + CoA + H+  (cytosol)
   Genes: sff:FOB90_08355

2. 2-Aminomuconate Aminohydrolase, EC 3.5.99.5
   o-Aminomuconate + H2O -> 4-Oxalocrotonate + NH3  (cytosol)
   Genes: mmai:sS8_3505

3. Arylformamidase, EC 3.5.1.9
   N-Formylkynurenine + H2O <-> Formate + L-Kynurenine + H+  (cytosol)
   Genes: smu:SMU_1172c

4. Aryl-formylamine amidohydrolase, EC 3.5.1.9
   5-Hydroxy-N-formylkynurenine + H2O <-> 5-Hydroxykynurenine + Formate + H+  (cytosol)
   Genes: smu:SMU_1172c

5. N-Formylanthranilate amidohydrolase, EC 3.5.1.9
   Formylanthranilate + H2O <-> Anthranilate + Formate + H+  (cytosol)
   Genes: smu:SMU_1172c

6. Indole Acetamide Hydrolase, EC 3.5.1.4
   Indole-3-acetamide + H2O -> Indoleacetate + NH3  (cytosol)
   Genes: lagg:B0E33_10030 or vei:Veis_0353 or ssut:TL13_0337

7. Hydorogen-peroxide:hydrogen-peroxide oxidoreductase, EC 1.11.1.21, 1.11.1.6
   2 3-Hydroxyanthranilate + 4 O2 -> 2 O2- + Cinnavalininate + 2 H2O2 + 2 H+  (cytosol)
   Genes: rsa:RSal33209_0845

Genes: sff:FOB90_08355, mmai:sS8_3505, smu:SMU_1172c, lagg:B0E33_10030, vei:Veis_0353, ssut:TL13_0337, rsa:RSal33209_0845

Subsystem: Tryptophan metabolism